Exchange/demand reaction in Bacillus cereus BAG2O 3
Subsystem of AGORA2 Bacillus cereus BAG2O 3, a genome-scale metabolic model of Bacillus cereus BAG2O 3, version 2.01. It holds 199 reactions and 133 genes.

- ATP + Water → ADP + proton + hydrogenphosphate in the cytosol. Demand for ATP, Cytosolic, no gene assigned.
- → DNA replication in the cytosol. DNA replication, encoded by ICS_RS08620 and (WP_016086446.1 or ICS_RS07650) and (ICS_RS00480 or WP_016085349.1 or ICS_RS17290) and ICS_RS04740 and (ICS_RS27790 or ICS_RS06395 or WP_016086251.1) and (ICS_RS00380 or WP_033659981.1) and (ICS_RS14690 or ICS_RS00400 or WP_016085337.1) and unknown gene and ICS_RS00300 and unknown gene and (ICS_RS14930 or ICS_RS00395) and (ICS_RS09445 or ICS_RS20385 or ICS_RS28365 or ICS_RS16510) and ICS_RS10230 and ICS_RS10225 and ICS_RS08725 and ICS_RS26115 and ICS_RS26120 and ICS_RS04865 and (ICS_RS00375 or WP_016085333.1) and ICS_RS06255 and ICS_RS00250 and ICS_RS07645 and (WP_016086606.1 or ICS_RS08800).
- → Protein biosynthesis in the cytosol. Protein biosynthesis, encoded by ICS_RS27085 and ICS_RS04470 and ICS_RS08830 and ICS_RS04960 and ICS_RS27065 and ICS_RS27115 and ICS_RS05660 and ICS_RS27090 and ICS_RS05460 and ICS_RS08745 and ICS_RS27045 and ICS_RS04890 and ICS_RS08940 and ICS_RS27105 and ICS_RS08765 and ICS_RS27050 and ICS_RS06260 and ICS_RS26940 and (ICS_RS02290 or ICS_RS04420) and ICS_RS27135 and ICS_RS27220 and ICS_RS00485 and ICS_RS27015 and ICS_RS27095 and ICS_RS27130 and ICS_RS26045 and ICS_RS26970 and ICS_RS22005 and (ICS_RS17245 or ICS_RS08480) and ICS_RS27030 and ICS_RS05650 and (ICS_RS12235 or WP_016086585.1 or ICS_RS08630) and ICS_RS00500 and ICS_RS27160 and ICS_RS05860 and ICS_RS27020 and ICS_RS00010 and ICS_RS26040 and (ICS_RS01035 or ICS_RS17265) and ICS_RS04885 and ICS_RS27055 and ICS_RS26985 and ICS_RS27165 and ICS_RS00475 and ICS_RS27170 and ICS_RS27040 and (ICS_RS06160 or ICS_RS06530) and ICS_RS05935 and ICS_RS00215 and ICS_RS03980 and ICS_RS04970 and ICS_RS26945 and ICS_RS27110 and ICS_RS00335 and ICS_RS26990 and ICS_RS27070 and (ICS_RS04875 or ICS_RS16470) and ICS_RS27075 and ICS_RS08340 and ICS_RS08675 and ICS_RS27060 and ICS_RS04965 and ICS_RS26980 and ICS_RS27100 and unknown gene and (ICS_RS00080 or WP_016085297.1) and ICS_RS06325 and ICS_RS27025 and unknown gene and ICS_RS01195 and ICS_RS27035 and ICS_RS00405 and (ICS_RS05865 or ICS_RS17215) and unknown gene and ICS_RS27210 and ICS_RS26050 and ICS_RS27080.
- → RNA transcription in the cytosol. RNA transcription, encoded by ICS_RS26975 and ICS_RS27145 and ICS_RS08760 and unknown gene and (WP_000764060.1 or ICS_RS06400) and ICS_RS27150 and (WP_016085338.1 or ICS_RS00410) and ICS_RS20255 and (WP_000564263.1 or ICS_RS08720 or WP_016086598.1) and unknown gene and ICS_RS00540 and ICS_RS00535 and ICS_RS08900.
Boundary reactions, cytosol, leaves the system: 2-(Hydroxymethyl)phenol; 4-Hydroxy-benzyl alcohol; 5-deoxyribose; 5-Methylthio-D-ribose; S-Adenosyl-4-methylthio-2-oxobutanoate; Hydroquinone; Sodium; Biotin; 5-Deoxyadenosine; teichuronic acid (GlcA + GalNac, 45 repeating unit); [ThiS protein].
Boundary reactions, cytosol, both ways: 4,5-dihydroxy-2,3-pentanedione; Produced biomass; Peptidoglycan polymer (n-1 subunits); Sulfur; Thiocarboxy-[ThiS protein].
Boundary reactions, extracellular space, both ways: 2-Hydroxyphenylacetate; 2-Oxobutanoate; (3,4-dihydroxyphenyl)acetate; 3-Hydroxyphenylacetate; 4-Aminobutanoate; 5-Aminosalicylic Acid (Mesalamine); 5-Fluorouracil; 7-Aminoclonazepam; chenodeoxycholate; Tyr-194 of apo-glycogenin protein (primer for glycogen synthesis); Acetate; N-Acetyl-5-Aminosalicylic Acid; Acetoacetate; Acetaldehyde; N-acetyl-D-glucosamine; N-Acetylisoniazid; (R)-Acetoin; Adenosine; Adenosylcobalamin; 2-Oxoglutarate; D-alanine; L-alanine; L-alanyl-L-aspartate; L-alanyl-L-glutamine; L-alanyl-L-glutamate; L-alanylglycine; L-alanyl-L-histidine; L-alanyl-L-leucine; L-alanyl-L-threonine; 7-Amino Nitrozepam; Arbutin; L-arginine; Arsenobetaine; L-asparagine; arsenite; arsenate; L-aspartate; (R)-3-hydroxybutyrate; R R 2 3 Butanediol; Biotin; Butyrate; benzoate; Benzamide; calcium(2+); Cadmium; cellobiose; L-cysteinylglycine; Chloramphenicol; Choline; Cholate; Citrate; Chloride; Carbon dioxide; Co2+; crotonobetaine; Cu2+; L-cysteine; Clonazepam; deoxycholic acid; Dextrin; Gemcitabine; 2,2-Difluorodeoxyuridine; glycochenodeoxycholate; 2-deoxy-D-ribose; Ethanol; 5-Fluorocytosine; Fe2+; Fe3+; Ferrichrome; Folate; Formate; D-Fructose; galactitol; D-Glucosamine; gamma-butyrobetaine; glycolaldehyde; glycocholate; D-glucose; D-gluconate; L-glutamine; L-glutamate; Glycine; Glycyl-L-asparagine; Glycyl-L-aspartate; glycine betaine; Glycerol; Glycerol 3-phosphate; Gly-Cys; Glycyl-L-glutamine; Glycyl-L-glutamate; glycogen, structure 2 (glycogenin-1,6-{7[1,4-Glc], 4[1,4-Glc]}); glycogen, structure 4 (glycogenin-1,6-{2[1,4-Glc], [1,4-Glc]}); glycogen, structure 5 (glycogenin-2[1,4-Glc]); Glycylleucine; Glycyl-L-methionine; Glycylphenylalanine; Glycylproline; Glycyl-L-tyrosine; proton; Water; Hydrogen sulfide; Hg2+; L-histidine; Hypoxanthine; L-isoleucine; Isoniazid; potassium; Kestose (2 fru, 1 glc inulin-type fructo-oligosaccharide); Kestopentaose (4 fru, 1 glc inulin-type fructo-oligosaccharide); Kestotetraose (3 fru, 1 glc inulin-type fructo-oligosaccharide); D-lactate; L-lactate; L-leucine; L-lysine; Maltose; Maltohexaose; maltotriose; D-Mannose; methanol; D-Methionine; L-methionine; L-methionyl-L-alanine; L-methionine-R-sulfoxide; L-Methionine Sulfoxide; magnesium; Mn2+; D-Mannitol; Molybdate; Menaquinone 7; Menaquinone 8; Sodium; Nicotinate; Nitrosochloramphenicol; Ammonium; Nitrite; Nitrate; Nitrazepam, Benzalin, Neozepam; O2; octadecanoate (n-C18:0); Ornithine; Orotate; oxalate(2-); Lead; L-phenylalanine; Protoheme; hydrogenphosphate; Pimelate; (R)-Pantothenate; Diphosphate; L-proline.
Boundary reactions, extracellular space, both ways: Putrescine; Pyruvate; R406; R788 (Fostamatinib); D-ribose; Riboflavin; Salicin; D-glucitol; D-serine; L-serine; sulfate; Spermidine; starch, structure 1 (1,6-{7[1,4-Glc], 4[1,4-Glc]}); starch, structure 2 (1,6-{2[1,4-Glc], [1,4-Glc]}); Succinate; Sucrose; Taurine; taurocholate; taurochenodeoxycholate; Taurodeoxycholic acid; Thiamin; L-threonine; Trehalose; L-tryptophan; L-tyrosine; uracil; L-valine; Xanthine; Zinc.